Cell Envelope Biosynthesis in an organism or community that the file does not name
Subsystem of SRR9220376.asm1 (Gibbons-Lab/2021_microbiome_course_data), a genome-scale metabolic model of an organism or community that the file does not name. It holds 46 reactions and 23 genes.
The model file names no subsystems; reactions are grouped by the subsystem or pathway that their identifiers have in BiGG, VMH, KEGG or MetaCyc, so a group may be only a fragment of its pathway.

1. D-alanine-D-alanine ligase (reversible), EC 6.3.2.4
   2 D-Alanine + ATP <-> ADP + D-Alanyl-D-alanine + H+ + Phosphate  (cytosol)
   Genes: k141_19_27
   Rhea 11224, 11225; KEGG R01150; MetaNetX MNXR95678

2. UDP-N-acetylmuramoyl-L-alanyl-D-glutamyl-meso-2,6-diaminopimeloyl-D-alanyl-D-alanine synthetase, EC 6.3.2.10
   D-Alanyl-D-alanine + ATP + UDP-N-acetylmuramoyl-L-alanyl-D-gamma-glutamyl-meso-2,6-diaminopimelate -> ADP + H+ + Phosphate + UDP-N-acetylmuramoyl-L-alanyl-D-glutamyl-meso-2,6-diaminopimeloyl-D-alanyl-D-alanine  (cytosol)
   Genes: k141_14_144
   MetaNetX MNXR105094

3. Phospho-N-acetylmuramoyl-pentapeptide-transferase (meso-2,6-diaminopimelate), EC 2.7.8.13
   Undecaprenyl phosphate + UDP-N-acetylmuramoyl-L-alanyl-D-glutamyl-meso-2,6-diaminopimeloyl-D-alanyl-D-alanine -> Undecaprenyl-diphospho-N-acetylmuramoyl-L-alanyl-D-glutamyl-meso-2,6-diaminopimeloyl-D-alanyl-D-alanine + UMP  (cytosol)
   Genes: k141_14_145
   MetaNetX MNXR102373

4. UDP-N-acetylglucosamine-N-acetylmuramyl-(pentapeptide)pyrophosphoryl-undecaprenol N-acetylglucosamine transferase, EC 2.4.1.227
   UDP-N-acetyl-D-glucosamine + Undecaprenyl-diphospho-N-acetylmuramoyl-L-alanyl-D-glutamyl-meso-2,6-diaminopimeloyl-D-alanyl-D-alanine -> H+ + Undecaprenyl-diphospho-N-acetylmuramoyl-(N-acetylglucosamine)-L-ala-D-glu-meso-2,6-diaminopimeloyl-D-ala-D-ala + UDP  (cytosol)
   Genes: k141_14_148
   Rhea 31227, 31228; KEGG R05032, R06174; MetaNetX MNXR139325

5. Fatty-acid-CoA thioesterase (decanoate), EC 3.1.2.2
   Decanoyl-CoA (n-C10:0CoA) + H2O -> CoA + Decanoate (n-C10:0) + H+  (cytosol)
   Genes: k141_19_258
   MetaNetX MNXR99127

6. Fatty-acid-CoA thioesterase (octanoate)
   H2O + Octanoyl-CoA (n-C8:0CoA) -> CoA + H+ + Octanoate (n-C8:0)  (cytosol)
   Genes: k141_19_258
   Rhea 30143, 30144; MetaNetX MNXR99140

7. Acyl-[acyl-carrier-protein] synthetase  (n-C8:0), EC 6.2.1.
   Acyl carrier protein + ATP + Octanoate (n-C8:0) -> AMP + Octanoyl-ACP (n-C8:0ACP) + Diphosphate  (cytosol)
   Genes: k141_7_4
   MetaNetX MNXR95148

8. Fatty-acyl-ACP hydrolase, EC 3.1.2.21
   H2O + Octanoyl-ACP (n-C8:0ACP) -> Acyl carrier protein + H+ + Octanoate (n-C8:0)  (cytosol)
   MetaNetX MNXR99125

9. Acyl-[acyl-carrier-protein] synthetase  (n-C14:1), EC 6.2.1.20
   Acyl carrier protein + ATP + Tetradecenoate (n-C14:1) -> AMP + Diphosphate + Cis-tetradec-7-enoyl-[acyl-carrier protein] (n-C14:1)  (cytosol)
   Genes: k141_7_4
   MetaNetX MNXR95141

10. Fatty-acyl-ACP hydrolase, EC 3.1.2.14
   H2O + Cis-tetradec-7-enoyl-[acyl-carrier protein] (n-C14:1) -> Acyl carrier protein + H+ + Tetradecenoate (n-C14:1)  (cytosol)
   Genes: k141_19_95
   MetaNetX MNXR99093

11. Acyl-[acyl-carrier-protein] synthetase  (n-C16:1)
   Acyl carrier protein + ATP + Hexadecenoate (n-C16:1) -> AMP + Cis-hexadec-9-enoyl-[acyl-carrier protein] (n-C16:1) + Diphosphate  (cytosol)
   Genes: k141_7_4
   MetaNetX MNXR95143

12. Fatty-acyl-ACP hydrolase, EC 3.1.2.14
   H2O + Cis-hexadec-9-enoyl-[acyl-carrier protein] (n-C16:1) -> Acyl carrier protein + H+ + Hexadecenoate (n-C16:1)  (cytosol)
   Genes: k141_19_95
   MetaNetX MNXR99103

13. Acyl-[acyl-carrier-protein] synthetase  (n-C12:0), EC 6.2.1.
   Acyl carrier protein + ATP + Dodecanoate (n-C12:0) -> AMP + Dodecanoyl-ACP (n-C12:0ACP) + Diphosphate  (cytosol)
   Genes: k141_7_4
   MetaNetX MNXR95146

14. Fatty-acyl-ACP hydrolase, EC 3.1.2.21
   Dodecanoyl-ACP (n-C12:0ACP) + H2O -> Acyl carrier protein + Dodecanoate (n-C12:0) + H+  (cytosol)
   Genes: k141_19_95
   MetaNetX MNXR99087

15. Fatty-acid-CoA ligase (dodecanoate transport via vectoral Co-A coupling)
   ATP [cytosol] + CoA [cytosol] + Dodecanoate (n-C12:0) [periplasm] + H+ [periplasm] -> AMP [cytosol] + Dodecanoyl-CoA (n-C12:0CoA) [cytosol] + H+ [cytosol] + Diphosphate [cytosol]
   Genes: k141_10_244 or k141_10_69
   MetaNetX MNXR99144

16. Fatty-acid-CoA thioesterase (dodecanoate), EC 3.1.2.2
   Dodecanoyl-CoA (n-C12:0CoA) + H2O -> CoA + Dodecanoate (n-C12:0) + H+  (cytosol)
   Genes: k141_19_258
   MetaNetX MNXR99128

17. Fatty-acid-CoA ligase (tetradecanoate transport via vectoral Co-A coupling)
   ATP [cytosol] + CoA [cytosol] + H+ [periplasm] + Tetradecanoate (n-C14:0) [periplasm] -> AMP [cytosol] + H+ [cytosol] + Diphosphate [cytosol] + Tetradecanoyl-CoA (n-C14:0CoA) [cytosol]
   Genes: k141_10_244 or k141_10_69
   MetaNetX MNXR99147

18. Fatty-acid-CoA thioesterase (tetradecanoate), EC 3.1.2.2
   H2O + Tetradecanoyl-CoA (n-C14:0CoA) -> CoA + H+ + Tetradecanoate (n-C14:0)  (cytosol)
   Genes: k141_19_258
   MetaNetX MNXR99129

19. Fatty-acid-CoA ligase (tetradecenoate transport via vectoral Co-A coupling)
   ATP [cytosol] + CoA [cytosol] + H+ [periplasm] + Tetradecenoate (n-C14:1) [periplasm] -> AMP [cytosol] + H+ [cytosol] + Diphosphate [cytosol] + Tetradecenoyl-CoA (n-C14:1CoA) [cytosol]
   Genes: k141_10_244 or k141_10_69
   MetaNetX MNXR99149

20. Fatty-acid-CoA thioesterase (tetradecenoate)
   H2O + Tetradecenoyl-CoA (n-C14:1CoA) -> CoA + H+ + Tetradecenoate (n-C14:1)  (cytosol)
   Genes: k141_19_258
   MetaNetX MNXR99130

21. Fatty-acid-CoA ligase (hexadecanoate transport via vectoral Co-A coupling)
   ATP [cytosol] + CoA [cytosol] + H+ [periplasm] + Hexadecanoate (n-C16:0) [periplasm] -> AMP [cytosol] + H+ [cytosol] + Palmitoyl-CoA (n-C16:0CoA) [cytosol] + Diphosphate [cytosol]
   Genes: k141_10_244 or k141_10_69
   Rhea 51716, 51717; MetaNetX MNXR99155

22. Fatty-acid-CoA thioesterase (hexadecanoate), EC 3.1.2.2, 3.1.2.22
   H2O + Palmitoyl-CoA (n-C16:0CoA) -> CoA + H+ + Hexadecanoate (n-C16:0)  (cytosol)
   Genes: k141_19_258
   Rhea 16645, 16646; KEGG R01274; MetaNetX MNXR99131

23. Fatty-acid-CoA ligase (hexadecenoate transport via vectoral Co-A coupling)
   ATP [cytosol] + CoA [cytosol] + H+ [periplasm] + Hexadecenoate (n-C16:1) [periplasm] -> AMP [cytosol] + H+ [cytosol] + Hexadecenoyl-CoA (n-C16:1CoA) [cytosol] + Diphosphate [cytosol]
   Genes: k141_10_244 or k141_10_69
   MetaNetX MNXR99158

24. Fatty-acid-CoA thioesterase (hexadecenoate)
   H2O + Hexadecenoyl-CoA (n-C16:1CoA) -> CoA + H+ + Hexadecenoate (n-C16:1)  (cytosol)
   Genes: k141_19_258
   MetaNetX MNXR99132

25. Fatty-acid-CoA ligase (octadecanoate transport via vectoral Co-A coupling)
   ATP [cytosol] + CoA [cytosol] + H+ [periplasm] + Octadecanoate (n-C18:0) [periplasm] -> AMP [cytosol] + H+ [cytosol] + Diphosphate [cytosol] + Stearoyl-CoA (n-C18:0CoA) [cytosol]
   Genes: k141_10_244 or k141_10_69
   Rhea 51720, 51721; MetaNetX MNXR99167

26. Fatty-acid-CoA thioesterase (octadecanoate), EC 3.1.2.2
   H2O + Stearoyl-CoA (n-C18:0CoA) -> CoA + H+ + Octadecanoate (n-C18:0)  (cytosol)
   Genes: k141_19_258
   Rhea 30139, 30140; KEGG R08174; MetaNetX MNXR99133

27. Fatty-acid-CoA ligase (octadecenoate transport via vectoral Co-A coupling)
   ATP [cytosol] + CoA [cytosol] + H+ [periplasm] + Octadecenoate (n-C18:1) [periplasm] -> AMP [cytosol] + H+ [cytosol] + Octadecenoyl-CoA (n-C18:1CoA) [cytosol] + Diphosphate [cytosol]
   Genes: k141_10_244 or k141_10_69
   MetaNetX MNXR99173

28. Fatty-acid-CoA thioesterase (octadecenoate)
   H2O + Octadecenoyl-CoA (n-C18:1CoA) -> CoA + H+ + Octadecenoate (n-C18:1)  (cytosol)
   Genes: k141_19_258
   MetaNetX MNXR99134

29. Fatty-acid-CoA ligase (hexanoate transport via vectoral Co-A coupling)
   ATP [cytosol] + CoA [cytosol] + H+ [periplasm] + Hexanoate (n-C6:0) [periplasm] -> AMP [cytosol] + H+ [cytosol] + Hexanoyl-CoA (n-C6:0CoA) [cytosol] + Diphosphate [cytosol]
   Genes: k141_10_244 or k141_10_69
   MetaNetX MNXR99204

30. Fatty-acid-CoA thioesterase (hexanoate)
   H2O + Hexanoyl-CoA (n-C6:0CoA) -> CoA + H+ + Hexanoate (n-C6:0)  (cytosol)
   Genes: k141_19_258
   MetaNetX MNXR99139

31. Glucosamine-1-phosphate N-acetyltransferase, EC 2.3.1.157, 2.3.1.4
   Acetyl-CoA + D-Glucosamine 1-phosphate -> N-Acetyl-D-glucosamine 1-phosphate + CoA + H+  (cytosol)
   Genes: k141_10_177
   MetaNetX MNXR99841

32. UDP-N-acetylglucosamine diphosphorylase, EC 2.7.7.23
   N-Acetyl-D-glucosamine 1-phosphate + H+ + UTP -> Diphosphate + UDP-N-acetyl-D-glucosamine  (cytosol)
   Genes: k141_10_177
   MetaNetX MNXR105033

33. UDP-N-acetylglucosamine 1-carboxyvinyltransferase, EC 2.5.1.7
   Phosphoenolpyruvate + UDP-N-acetyl-D-glucosamine -> Phosphate + UDP-N-acetyl-3-O-(1-carboxyvinyl)-D-glucosamine  (cytosol)
   Genes: k141_19_24
   Rhea 18681, 18682; KEGG R00660; MetaNetX MNXR105032

34. UDP-N-acetylenolpyruvoylglucosamine reductase, EC 1.3.1.98
   H+ + NADPH + UDP-N-acetyl-3-O-(1-carboxyvinyl)-D-glucosamine -> NADP+ + UDP-N-acetylmuramate  (cytosol)
   Genes: k141_19_134
   Rhea 12248, 12249; KEGG R03192; MetaNetX MNXR141027

35. UDP-N-acetylmuramoyl-L-alanine synthetase, EC 6.3.2.8
   L-Alanine + ATP + UDP-N-acetylmuramate -> ADP + H+ + Phosphate + UDP-N-acetylmuramoyl-L-alanine  (cytosol)
   Genes: k141_14_149 or k141_22_58
   Rhea 23372, 23373; KEGG R03193; MetaNetX MNXR141024

36. UDP-N-acetylmuramoyl-L-alanyl-D-glutamate synthetase, EC 6.3.2.9
   ATP + D-Glutamate + UDP-N-acetylmuramoyl-L-alanine -> ADP + H+ + Phosphate + UDP-N-acetylmuramoyl-L-alanyl-D-glutamate  (cytosol)
   Genes: k141_14_146
   Rhea 16429, 16430; KEGG R02783; MetaNetX MNXR105038

37. UDP-N-acetylmuramoyl-L-alanyl-D-glutamyl-meso-2,6-diaminopimelate synthetase, EC 6.3.2.13
   Meso-2,6-Diaminoheptanedioate + ATP + UDP-N-acetylmuramoyl-L-alanyl-D-glutamate -> ADP + H+ + Phosphate + UDP-N-acetylmuramoyl-L-alanyl-D-gamma-glutamyl-meso-2,6-diaminopimelate  (cytosol)
   Genes: k141_14_144 or k141_14_146 or k141_14_164
   MetaNetX MNXR105013

38. UTP-glucose-1-phosphate uridylyltransferase (irreversible), EC 2.7.7.64, 2.7.7.9
   D-Glucose 1-phosphate + H+ + UTP -> Diphosphate + UDPglucose  (cytosol)
   Genes: k141_10_108
   Rhea 19889, 19890; KEGG R00289; MetaNetX MNXR143121

39. Glutamine-fructose-6-phosphate transaminase, EC 2.6.1.16
   D-Fructose 6-phosphate + L-Glutamine -> D-Glucosamine 6-phosphate + L-Glutamate  (cytosol)
   Genes: k141_6_5
   MetaNetX MNXR100107

40. Phosphoglucosamine mutase, EC 5.4.2.10
   D-Glucosamine 1-phosphate <-> D-Glucosamine 6-phosphate  (cytosol)
   Genes: k141_8_3
   Rhea 23424, 23425; KEGG R02060; MetaNetX MNXR102526

41. Glutamate racemase, EC 5.1.1.3
   D-Glutamate <-> L-Glutamate  (cytosol)
   Genes: k141_14_67
   Rhea 12813, 12814; KEGG R00260; MetaNetX MNXR100288

42. Myo-inositol 1-phosphatase, EC 3.1.3.25
   H2O + 1D-myo-Inositol 1-phosphate -> Myo-Inositol + Phosphate  (cytosol)
   Genes: k141_10_453
   Rhea 27670, 27671; KEGG R01185; MetaNetX MNXR101570

43. Undecaprenyl-diphosphatase
   H2O + Undecaprenyl diphosphate -> H+ + Phosphate + Undecaprenyl phosphate  (cytosol)
   Genes: k141_10_119
   Rhea 17069, 17070; MetaNetX MNXR105042

44. Undecaprenyl-diphosphatase (periplasm)
   H2O + Undecaprenyl diphosphate -> H+ + Phosphate + Undecaprenyl phosphate  (extracellular space)
   Genes: k141_10_119
   Rhea 17069, 17070; MetaNetX MNXR105042

45. GDP-mannose phyrophosphatase, EC 3.6.1.-, 3.6.1.21
   GDP-D-mannose + H2O -> GMP + 2 H+ + D-Mannose 1-phosphate  (cytosol)
   Rhea 27978, 27979; KEGG R00881; MetaNetX MNXR100092

46. Mannose-1-phosphate guanylyltransferase (GDP), EC 2.7.7.22
   GDP + H+ + D-Mannose 1-phosphate -> GDP-D-mannose + Phosphate  (cytosol)
   Genes: k141_10_252
   Rhea 12905, 12906; KEGG R00883; MetaNetX MNXR101376